tetrahydromonapterin biosynthesis in an organism or community that the file does not name
Subsystem of miBC2022_Adlercreutzia_murintestinalis_DSM112345-draft (thh32/MiMiC2), a genome-scale metabolic model of an organism or community that the file does not name. It holds 5 reactions and 1 gene.

reaction | equation | compartment | EC | gene rule | PMID
GTP 7,8-8,9-dihydrolase | H2O + GTP => 2 H+ + Formate + 7,8-Dihydroneopterin 3'-triphosphate | cytosol | 3.5.4.16 | NODE_7_length_93220_cov_16.225363_2146_1589 | -
formamidopyrimidine nucleoside triphosphate amidohydrolase | H2O + Formamidopyrimidine nucleoside triphosphate <=> H+ + Formate + 2,5-Diaminopyrimidine nucleoside triphosphate | cytosol | 3.5.4.16 | NODE_7_length_93220_cov_16.225363_2146_1589 | -
2,5-Diaminopyrimidine nucleoside triphosphate mutase | 2,5-Diaminopyrimidine nucleoside triphosphate <=> 2,5-Diamino-6-(5'-triphosphoryl-3',4'-trihydroxy-2'-oxopentyl)- amino-4-oxopyrimidine | cytosol | 3.5.4.16 | NODE_7_length_93220_cov_16.225363_2146_1589 | -
2-Amino-4-hydroxy-6-(erythro-1,2,3-trihydroxypropyl) dihydropteridine triphosphate hydrolase | 2,5-Diamino-6-(5'-triphosphoryl-3',4'-trihydroxy-2'-oxopentyl)- amino-4-oxopyrimidine => H2O + 7,8-Dihydroneopterin 3'-triphosphate | cytosol | 3.5.4.16 | NODE_7_length_93220_cov_16.225363_2146_1589 | -
GTP 8,9-hydrolase | H2O + GTP => H+ + Formamidopyrimidine nucleoside triphosphate | cytosol | 3.5.4.16 | NODE_7_length_93220_cov_16.225363_2146_1589 | -